One subsystem of bin90.mdl (vicru93/Community-scale-metabolic-modelling-in-AD), a genome-scale metabolic model of an organism or community that the file does not name: 12 reactions and 30 genes.
The model file names no subsystems; reactions are grouped by the subsystem or pathway that their identifiers have in BiGG, VMH, KEGG or MetaCyc, so a group may be only a fragment of its pathway.

1. L-Aspartic acid:oxygen oxidoreductase (deaminating), EC 1.4.3.2, 1.4.3.16
   H2O + O2 + L-Aspartate → NH3 + H2O2 + Oxaloacetate  (cytosol)
   Genes: bin90.fa_assembly.RAST.CDS.1820_mRNA and bin90.fa_assembly.RAST.CDS.1820

2. L-Aspartate:2-oxoglutarate aminotransferase, EC 2.6.1.1
   2-Oxoglutarate + L-Aspartate ⇌ L-Glutamate + Oxaloacetate  (cytosol)
   Genes: (bin90.fa_assembly.RAST.CDS.2199_mRNA and bin90.fa_assembly.RAST.CDS.1904 and bin90.fa_assembly.RAST.CDS.1904_mRNA and bin90.fa_assembly.RAST.CDS.2199) or (bin90.fa_assembly.RAST.CDS.2316_mRNA and bin90.fa_assembly.RAST.CDS.2316)

3. L-glutamine:D-fructose-6-phosphate isomerase (deaminating), EC 2.6.1.16
   L-Glutamine + D-fructose-6-phosphate ⇌ L-Glutamate + D-Glucosamine phosphate  (cytosol)
   Genes: bin90.fa_assembly.RAST.CDS.668_mRNA and bin90.fa_assembly.RAST.CDS.668

4. L-Glutamate:NAD+ oxidoreductase (deaminating), EC 1.4.1.3, 1.4.1.2, 1.4.1.4
   H2O + NAD + L-Glutamate ⇌ NADH + NH3 + 2-Oxoglutarate + H+  (cytosol)
   Genes: bin90.fa_assembly.RAST.CDS.2222

5. L-Glutamate:NADP+ oxidoreductase (deaminating), EC 1.4.1.3, 1.4.1.4
   H2O + NADP + L-Glutamate ⇌ NADPH + NH3 + 2-Oxoglutarate + H+  (cytosol)
   Genes: (bin90.fa_assembly.RAST.CDS.2438 and bin90.fa_assembly.RAST.CDS.2438_mRNA and bin90.fa_assembly.RAST.CDS.2222) or (bin90.fa_assembly.RAST.CDS.914_mRNA and bin90.fa_assembly.RAST.CDS.2066 and bin90.fa_assembly.RAST.CDS.2066_mRNA and bin90.fa_assembly.RAST.CDS.914) or (bin90.fa_assembly.RAST.CDS.2067_mRNA and bin90.fa_assembly.RAST.CDS.2067)

6. L-Glutamate:NADP+ oxidoreductase (transaminating), EC 1.4.1.13
   NADP + 2 L-Glutamate ⇌ NADPH + 2-Oxoglutarate + L-Glutamine + H+  (cytosol)
   Genes: bin90.fa_assembly.RAST.CDS.2066 and bin90.fa_assembly.RAST.CDS.2067_mRNA and bin90.fa_assembly.RAST.CDS.914_mRNA and bin90.fa_assembly.RAST.CDS.2066_mRNA and bin90.fa_assembly.RAST.CDS.914 and bin90.fa_assembly.RAST.CDS.2067

7. L-Glutamine amidohydrolase, EC 3.5.1.38, 6.3.5.4, 3.5.1.2, 6.3.5.5
   H2O + L-Glutamine → NH3 + L-Glutamate  (cytosol)
   Genes: bin90.fa_assembly.RAST.CDS.531_mRNA and bin90.fa_assembly.RAST.CDS.1478 and bin90.fa_assembly.RAST.CDS.531 and bin90.fa_assembly.RAST.CDS.530 and bin90.fa_assembly.RAST.CDS.530_mRNA

8. L-Glutamate:ammonia ligase (ADP-forming), EC 6.3.1.2
   ATP + NH3 + L-Glutamate → ADP + Phosphate + L-Glutamine + H+  (cytosol)
   Genes: bin90.fa_assembly.RAST.CDS.889_mRNA and bin90.fa_assembly.RAST.CDS.889

9. L-Citrulline:L-aspartate ligase (AMP-forming), EC 6.3.4.5
   ATP + L-Aspartate + Citrulline → PPi + AMP + 2 H+ + L-Argininosuccinate  (cytosol)
   Genes: bin90.fa_assembly.RAST.CDS.2308_mRNA and bin90.fa_assembly.RAST.CDS.2308

10. 2-(Nomega-L-arginino)succinate arginine-lyase (fumarate-forming), EC 4.3.2.1
   L-Argininosuccinate ⇌ L-Arginine + Fumarate  (cytosol)
   Genes: bin90.fa_assembly.RAST.CDS.1134_mRNA and bin90.fa_assembly.RAST.CDS.1134

11. L-Aspartate:ammonia ligase (AMP-forming), EC 6.3.1.1, 6.3.5.4
   ATP + NH3 + L-Aspartate → PPi + AMP + 2 H+ + L-Asparagine  (cytosol)

12. L-Alanine:NAD+ oxidoreductase (deaminating), EC 1.4.1.1
   NADH + NH3 + Pyruvate + H+ → H2O + NAD + L-Alanine  (cytosol)

Subsystem: Alanine, aspartate and glutamate metabolism